pairedModel_B2R09_Kbase.sbml_AS40_Kbase (ashi198/FBA_analysis): Reactions with no subsystem (part 3 of 12)
Organism: an organism or community that the file does not name
1881 reactions.

- 2 H2O + NADP + 1 Pyrroline 5 carboxylate ⇌ H plus + L Glutamate + NADPH in the cytosol_0. S 1 pyrroline 5 carboxylate NADP plus oxidoreductase, no gene assigned. PROTEIN_ASSOCIATION:B2R09.fsa_assembly.RAST.CDS.1963
- Dihydropteroate + ATP + L Glutamate → H plus + ADP + Phosphate + Dihydrofolate in the cytosol_0. 7 8 dihydropteroate L glutamate ligase ADP forming, no gene assigned. PROTEIN_ASSOCIATION:(B2R09.fsa_assembly.RAST.CDS.2003 and B2R09.fsa_assembly.RAST.CDS.2003)
- 2 NAD + H2O + UDP N acetyl D mannosamine ⇌ 3 H plus + 2 NADH + UDP N acetyl D mannosaminouronate in the cytosol_0. UDP N acetyl D mannosamine NAD plus 1 oxidoreductase, no gene assigned. PROTEIN_ASSOCIATION:B2R09.fsa_assembly.RAST.CDS.1669
- applipoprotein + Phosphatidylglycerol dihexadecanoyl ⇌ H plus + Lipoprotein + 2 Acyl sn glycero 3 phosphoglycerol hexadecanoyl in the cytosol_0. apolipoprotein N acyltransferase phosphatidylglycerol periplasm, no gene assigned. PROTEIN_ASSOCIATION:B2R09.fsa_assembly.RAST.CDS.2867
- NADP + Glycerate ⇌ H plus + NADPH + Tartronate semialdehyde in the cytosol_0. Glycerate NADP plus oxidoreductase, no gene assigned. PROTEIN_ASSOCIATION:B2R09.fsa_assembly.RAST.CDS.3153
- H2O + 5 10 Methenyltetrahydrofolate ⇌ H plus + 10 Formyltetrahydrofolate in the cytosol_0. 5 10 Methenyltetrahydrofolate 5 hydrolase decyclizing, no gene assigned. PROTEIN_ASSOCIATION:B2R09.fsa_assembly.RAST.CDS.1535
- NADP + R 3 Hydroxybutanoyl CoA ⇌ H plus + NADPH + Acetoacetyl CoA in the cytosol_0. 3 Hydroxybutanoyl CoA NADP plus oxidoreductase, no gene assigned. PROTEIN_ASSOCIATION:B2R09.fsa_assembly.RAST.CDS.183
- 2 H plus + NADH + But 2 enoyl acyl carrier protein → NAD + Butyryl ACP in the cytosol_0. Butyryl acyl carrier protein malonyl CoA C acyltransferasedecarboxylating oxoacyl and enoyl reducing, no gene assigned. PROTEIN_ASSOCIATION:(B2R09.fsa_assembly.RAST.CDS.3514 or B2R09.fsa_assembly.RAST.CDS.2858)
- H2O + 1 Acyl sn glycero 3 phosphoethanolamine tetradecanoyl ⇌ H plus + Glycerophosphoethanolamine + Myristic acid in the cytosol_0. Lysophospholipase L1 2 acylglycerophosphoethanolamine n C14 0 periplasm, no gene assigned. PROTEIN_ASSOCIATION:B2R09.fsa_assembly.RAST.CDS.3007
- H plus + FAD + Decanoyl CoA ⇌ FADH2 + 2E Decenoyl CoA in the cytosol_0. Decanoyl CoA acceptor 2 3 oxidoreductase, no gene assigned. PROTEIN_ASSOCIATION:(B2R09.fsa_assembly.RAST.CDS.1820 or B2R09.fsa_assembly.RAST.CDS.1593 or B2R09.fsa_assembly.RAST.CDS.2700 or B2R09.fsa_assembly.RAST.CDS.1702)
- S Hydroxydecanoyl CoA ⇌ H2O + 2E Decenoyl CoA in the cytosol_0. S Hydroxydecanoyl CoA hydro lyase, no gene assigned. PROTEIN_ASSOCIATION:((B2R09.fsa_assembly.RAST.CDS.1707 or B2R09.fsa_assembly.RAST.CDS.3206 or B2R09.fsa_assembly.RAST.CDS.131 or B2R09.fsa_assembly.RAST.CDS.3531 or B2R09.fsa_assembly.RAST.CDS.1703 or B2R09.fsa_assembly.RAST.CDS.1828 or B2R09.fsa_assembly.RAST.CDS.1587) or B2R09.fsa_assembly.RAST.CDS.949)
- H plus + ATP + dGMP ⇌ ADP + dGDP in the cytosol_0. ATP dGMP phosphotransferase, no gene assigned. PROTEIN_ASSOCIATION:B2R09.fsa_assembly.RAST.CDS.3355
- ATP + dGDP ⇌ ADP + dGTP in the cytosol_0. ATP dGDP phosphotransferase, no gene assigned. PROTEIN_ASSOCIATION:B2R09.fsa_assembly.RAST.CDS.3055
- H2O + dGTP → PPi + 2 H plus + dGMP in the cytosol_0. 2 Deoxyguanosine 5 triphosphate diphosphohydrolase, no gene assigned. PROTEIN_ASSOCIATION:B2R09.fsa_assembly.RAST.CDS.3548
- NADP + GDP L rhamnose ⇌ H plus + NADPH + GDP 4 oxo L rhamnose in the cytosol_0. dTDP 6 deoxy L mannose NADP plus 4 oxidoreductase, no gene assigned. PROTEIN_ASSOCIATION:B2R09.fsa_assembly.RAST.CDS.1650
- H plus + NADH + 1 Hydroxy 2 methyl 2 butenyl 4 diphosphate → NAD + H2O + DMAPP in the cytosol_0. R08210, no gene assigned. PROTEIN_ASSOCIATION:B2R09.fsa_assembly.RAST.CDS.2484
- DMAPP + Isopentenyldiphosphate → PPi + H plus + Geranyldiphosphate in the cytosol_0. GPPSYN RXN, no gene assigned. PROTEIN_ASSOCIATION:Unknown
- H2O + 2 Acyl sn glycero 3 phosphoglycerol octadecanoyl ⇌ H plus + Glycerophosphoglycerol + ocdca in the cytosol_0. Lysophospholipase L2 2 acylglycerophosphoglycerol n C18 0, no gene assigned. PROTEIN_ASSOCIATION:B2R09.fsa_assembly.RAST.CDS.3007
- H2O + 1 Acyl sn glycero 3 phosphoglycerol tetradec 7 enoyl ⇌ H plus + Glycerophosphoglycerol + tetradecenoate in the cytosol_0. Lysophospholipase L1 2 acylglycerophosphoglycerol n C14 1 periplasm, no gene assigned. PROTEIN_ASSOCIATION:B2R09.fsa_assembly.RAST.CDS.3007
- NADP + R 3 Hydroxydecanoyl acyl carrier protein ⇌ H plus + NADPH + 3 oxodecanoyl acp in the cytosol_0. 3R 3 Hydroxydecanoyl acyl carrier protein NADP plus oxidoreductase, no gene assigned. PROTEIN_ASSOCIATION:B2R09.fsa_assembly.RAST.CDS.141
- H plus + FAD + Glutaryl CoA → CO2 + FADH2 + Crotonyl CoA in the cytosol_0. Glutaryl CoA acceptor 2 3 oxidoreductase decarboxylating, no gene assigned. PROTEIN_ASSOCIATION:(B2R09.fsa_assembly.RAST.CDS.3344 or (B2R09.fsa_assembly.RAST.CDS.1820 or B2R09.fsa_assembly.RAST.CDS.1593 or B2R09.fsa_assembly.RAST.CDS.2700 or B2R09.fsa_assembly.RAST.CDS.1702))
- NAD + 3 Isopropylmalate ⇌ H plus + NADH + 2 isopropyl 3 oxosuccinate in the cytosol_0. 3 Isopropylmalate NAD plus oxidoreductase, no gene assigned. PROTEIN_ASSOCIATION:B2R09.fsa_assembly.RAST.CDS.338
- H plus + PRPP + Quinolinate → PPi + CO2 + Nicotinate ribonucleotide in the cytosol_0. Nicotinate nucleotide pyrophosphate phosphoribosyltransferase carboxylating, no gene assigned. PROTEIN_ASSOCIATION:B2R09.fsa_assembly.RAST.CDS.3494
- H2O + Nicotinate ribonucleotide → Phosphate + Nicotinate D ribonucleoside in the cytosol_0. Nicotinate D ribonucleotide phosphohydrolase, no gene assigned. PROTEIN_ASSOCIATION:(B2R09.fsa_assembly.RAST.CDS.3297 or (B2R09.fsa_assembly.RAST.CDS.2907 or B2R09.fsa_assembly.RAST.CDS.3455))
- H2O + Nicotinamide ribonucleotide ⇌ NH3 + Nicotinate ribonucleotide in the cytosol_0. Nicotinamide D ribonucleotide amidohydrolase, no gene assigned. PROTEIN_ASSOCIATION:B2R09.fsa_assembly.RAST.CDS.3138
- ATP + Nicotinate ribonucleotide ⇌ PPi + Deamido NAD in the cytosol_0. ATP nicotinamide nucleotide adenylyltransferase, no gene assigned. PROTEIN_ASSOCIATION:B2R09.fsa_assembly.RAST.CDS.918
- ATP + NH3 + Deamido NAD → PPi + 2 H plus + NAD + AMP in the cytosol_0. deamido NAD plus ammonia ligase AMP forming, no gene assigned. PROTEIN_ASSOCIATION:B2R09.fsa_assembly.RAST.CDS.1329
- H2O + 2 hexadecanoyl sn glycerol 3 phosphate ⇌ 2 H plus + Glycerol 3 phosphate + Palmitate in the cytosol_0. Lysophospholipase L2 2 acylglycerophosphotidate n C16 0, no gene assigned. PROTEIN_ASSOCIATION:B2R09.fsa_assembly.RAST.CDS.3007
- NAD + D Lactaldehyde ⇌ H plus + NADH + 2 Oxopropanal in the cytosol_0. Lactaldehyde NAD plus oxidoreductase, no gene assigned. PROTEIN_ASSOCIATION:(B2R09.fsa_assembly.RAST.CDS.2621 or B2R09.fsa_assembly.RAST.CDS.2621)
- NAD + Glycerol 3 phosphate ⇌ H plus + NADH + Glycerone phosphate in the cytosol_0. sn Glycerol 3 phosphate NAD plus 2 oxidoreductase, no gene assigned. PROTEIN_ASSOCIATION:B2R09.fsa_assembly.RAST.CDS.1833
- NAD + H2O + L Isoleucine ⇌ H plus + NADH + NH3 + 3MOP in the cytosol_0. L Isoleucine NAD plus oxidoreductasedeaminating, no gene assigned. PROTEIN_ASSOCIATION:B2R09.fsa_assembly.RAST.CDS.2515
- H plus + NADH + Dihydrobiopterin ⇌ NAD + Tetrahydrobiopterin in the cytosol_0. 5 6 7 8 tetrahydrobiopterin NAD plus oxidoreductase, no gene assigned. PROTEIN_ASSOCIATION:B2R09.fsa_assembly.RAST.CDS.1037
- H plus + NADPH + Dihydrobiopterin ⇌ NADP + Tetrahydrobiopterin in the cytosol_0. 5 6 7 8 tetrahydrobiopterin NADP plus oxidoreductase, no gene assigned. PROTEIN_ASSOCIATION:B2R09.fsa_assembly.RAST.CDS.1037
- H2O + 2 Acyl sn glycero 3 phosphoglycerol tetradecanoyl ⇌ H plus + Glycerophosphoglycerol + Myristic acid in the cytosol_0. Lysophospholipase L2 2 acylglycerophosphoglycerol n C14 0, no gene assigned. PROTEIN_ASSOCIATION:B2R09.fsa_assembly.RAST.CDS.3007
- 2 H plus + Tetrahydrofolate + N Formyl GAR ⇌ H2O + 5 10 Methenyltetrahydrofolate + GAR in the cytosol_0. R04326, no gene assigned. PROTEIN_ASSOCIATION:B2R09.fsa_assembly.RAST.CDS.2408
- NADP + 5 10 Methylenetetrahydrofolate ⇌ NADPH + 5 10 Methenyltetrahydrofolate in the cytosol_0. 5 10 methylenetetrahydrofolate NADP plus oxidoreductase, no gene assigned. PROTEIN_ASSOCIATION:B2R09.fsa_assembly.RAST.CDS.1535
- H2O + 5 10 Methenyltetrahydrofolate ⇌ H plus + 5 Formyltetrahydrofolate in the cytosol_0. S Aminomethyldihydrolipoylprotein 6S tetrahydrofolate aminomethyltransferase ammonia forming, no gene assigned. PROTEIN_ASSOCIATION:B2R09.fsa_assembly.RAST.CDS.193
- H plus + meso 2 6 Diaminopimelate → CO2 + L Lysine in the cytosol_0. meso 2 6 diaminoheptanedioate carboxy lyase L lysine forming, no gene assigned. PROTEIN_ASSOCIATION:B2R09.fsa_assembly.RAST.CDS.2020
- NAD + H2O + L Leucine ⇌ H plus + NADH + NH3 + 4MOP in the cytosol_0. L leucine NAD plus oxidoreductase deaminating, no gene assigned. PROTEIN_ASSOCIATION:B2R09.fsa_assembly.RAST.CDS.2515
- 4 H plus + NAD + 3S 3 Hydroxyadipyl CoA ⇌ NADH + 3 Oxoadipyl CoA in the cytosol_0. S 3 hydroxyacyl CoA NAD plus oxidoreductase, no gene assigned. PROTEIN_ASSOCIATION:((B2R09.fsa_assembly.RAST.CDS.2695 or B2R09.fsa_assembly.RAST.CDS.1602 or B2R09.fsa_assembly.RAST.CDS.131 or B2R09.fsa_assembly.RAST.CDS.2947 or B2R09.fsa_assembly.RAST.CDS.1298 or B2R09.fsa_assembly.RAST.CDS.1587 or B2R09.fsa_assembly.RAST.CDS.1707 or B2R09.fsa_assembly.RAST.CDS.2693 or B2R09.fsa_assembly.RAST.CDS.1738) and (B2R09.fsa_assembly.RAST.CDS.1298 or B2R09.fsa_assembly.RAST.CDS.2695))
- H plus + NADH + 2E Octenoyl acp → NAD + Octanoyl ACP in the cytosol_0. Octanoyl acyl carrier protein malonyl CoA C acyltransferasedecarboxylating oxoacyl and enoyl reducing, no gene assigned. PROTEIN_ASSOCIATION:(B2R09.fsa_assembly.RAST.CDS.2858 or B2R09.fsa_assembly.RAST.CDS.3514)
- Malonyl acyl carrierprotein + Octanoyl ACP → CO2 + ACP + 3 oxodecanoyl acp in the cytosol_0. Octanoyl acyl carrier protein malonyl acyl carrier protein C acyltransferase decarboxylating, no gene assigned. PROTEIN_ASSOCIATION:(B2R09.fsa_assembly.RAST.CDS.2857 or B2R09.fsa_assembly.RAST.CDS.144)
- ATP + ACP + Decanoate → PPi + H plus + AMP + Decanoyl ACP in the cytosol_0. acyl acyl carrier protein synthetase n C10 0, no gene assigned. PROTEIN_ASSOCIATION:(B2R09.fsa_assembly.RAST.CDS.3231 or B2R09.fsa_assembly.RAST.CDS.142)
- H2O + 1 Acyl sn glycero 3 phosphoethanolamine dodecanoyl ⇌ H plus + Glycerophosphoethanolamine + ddca in the cytosol_0. Lysophospholipase L1 2 acylglycerophosphoethanolamine n C12 0 periplasm, no gene assigned. PROTEIN_ASSOCIATION:B2R09.fsa_assembly.RAST.CDS.3007
- NAD + H2O + L Lactaldehyde ⇌ 2 H plus + NADH + L Lactate in the cytosol_0. S lactaldehyde NAD plus oxidoreductase, no gene assigned. PROTEIN_ASSOCIATION:B2R09.fsa_assembly.RAST.CDS.2342
- H plus + 1 octadec 11 enoyl sn glycerol 3 phosphate + Octadecenoyl ACP → ACP + 1 2 dioctadec 11 enoyl sn glycerol 3 phosphate in the cytosol_0. 1 octadec 7 enoyl sn glycerol 3 phosphate O acyltransferase n C18 1, no gene assigned. PROTEIN_ASSOCIATION:B2R09.fsa_assembly.RAST.CDS.3254
- Malonyl acyl carrierprotein + Malonyl acp methyl ester ⇌ CO2 + ACP + 3 Ketoglutaryl ACP methyl ester in the cytosol_0. 3 oxo glutaryl acp methyl ester synthase, no gene assigned. PROTEIN_ASSOCIATION:(B2R09.fsa_assembly.RAST.CDS.2857 or B2R09.fsa_assembly.RAST.CDS.144)
- Octanoyl ACP + Gcv H ⇌ H plus + ACP + Octanoylated Gcv H in the cytosol_0. octanoyl GcvH transferase, no gene assigned. PROTEIN_ASSOCIATION:B2R09.fsa_assembly.RAST.CDS.745
- H plus + NADH + 11 methyl trans dodec 2 enoyl ACP → NAD + 11 methyl dodecanoyl ACP in the cytosol_0. 11 methyl trans dodec 2 enoyl ACP NAD plus oxidoreductase A specific, no gene assigned. PROTEIN_ASSOCIATION:(B2R09.fsa_assembly.RAST.CDS.2858 or B2R09.fsa_assembly.RAST.CDS.3514)
- H plus + Fumarate + Acetoacetate ⇌ H2O + Fumarylacetoacetate in the cytosol_0. 4 fumarylacetoacetate fumarylhydrolase, no gene assigned. PROTEIN_ASSOCIATION:(B2R09.fsa_assembly.RAST.CDS.3006 or B2R09.fsa_assembly.RAST.CDS.2499)
- H plus + 2 6 7 Dimethyl 8 1 D ribityllumazine → Riboflavin + 4 1 D Ribitylamino 5 aminouracil in the cytosol_0. 6 7 Dimethyl 8 1 D ribityllumazine 6 7 dimethyl 8 1 D ribityllumazine 2 3 butanediyltransferase, no gene assigned. PROTEIN_ASSOCIATION:B2R09.fsa_assembly.RAST.CDS.2338
- 3 4 dihydroxy 2 butanone4 phosphate + 4 1 D Ribitylamino 5 aminouracil → H plus + Phosphate + 2 H2O + 6 7 Dimethyl 8 1 D ribityllumazine in the cytosol_0. 5 amino 6 D ribitylaminouracil butanedionetransferase, no gene assigned. PROTEIN_ASSOCIATION:B2R09.fsa_assembly.RAST.CDS.2993
- NADP + GDP L fucose ⇌ H plus + NADPH + GDP 4 dehydro D rhamnose in the cytosol_0. GDP L fucose NADP plus 4 oxidoreductase 3 5 epimerizing, no gene assigned. PROTEIN_ASSOCIATION:B2R09.fsa_assembly.RAST.CDS.2555
- H plus + H2O + 5 Methylcytosine → NH3 + Thymine in the cytosol_0. 5 Methylcytosine aminohydrolase, no gene assigned. PROTEIN_ASSOCIATION:(B2R09.fsa_assembly.RAST.CDS.1150 or B2R09.fsa_assembly.RAST.CDS.537)
- Phosphate + Thymidine ⇌ Thymine + deoxyribose 1 phosphate in the cytosol_0. thymidine phosphate deoxy alpha D ribosyltransferase, no gene assigned. PROTEIN_ASSOCIATION:B2R09.fsa_assembly.RAST.CDS.3493
- H2O + 2 Acyl sn glycero 3 phosphoglycerol octadec 11 enoyl ⇌ H plus + octadecenoate + Glycerophosphoglycerol in the cytosol_0. Lysophospholipase L2 2 acylglycerophosphoglycerol n C18 1, no gene assigned. PROTEIN_ASSOCIATION:B2R09.fsa_assembly.RAST.CDS.3007
- H plus + H2O + 2 5 Diamino 6 5 phosphoribosylamino 4 pyrimidineone → NH3 + 5 Amino 6 5 phosphoribosylaminouracil in the cytosol_0. 2 5 Diamino 6 hydroxy 4 5 phosphoribosylamino pyrimidine 2 aminohydrolase, no gene assigned. PROTEIN_ASSOCIATION:B2R09.fsa_assembly.RAST.CDS.2334
- NADP + 5 Amino 6 5 phosphoribitylaminouracil ⇌ H plus + NADPH + 5 Amino 6 5 phosphoribosylaminouracil in the cytosol_0. 5 amino 6 5 phosphoribitylaminouracil NADP plus 1 oxidoreductase, no gene assigned. PROTEIN_ASSOCIATION:B2R09.fsa_assembly.RAST.CDS.2334
- H plus + ATP + 4 Amino 5 phosphomethyl 2 methylpyrimidine → ADP + 4 Amino 2 methyl 5 diphosphomethylpyrimidine in the cytosol_0. ATP 4 amino 2 methyl 5 phosphomethylpyrimidine phosphotransferase, no gene assigned. PROTEIN_ASSOCIATION:B2R09.fsa_assembly.RAST.CDS.420
- 4 Methyl 5 2 phosphoethyl thiazole + 4 Amino 2 methyl 5 diphosphomethylpyrimidine → PPi + Thiamine phosphate in the cytosol_0. 2 methyl 4 amino 5 hydroxymethylpyrimidine diphosphate 4 methyl 5 2 phosphoethyl thiazole 2 methyl 4 aminopyridine 5 methenyltransferase, no gene assigned. PROTEIN_ASSOCIATION:(B2R09.fsa_assembly.RAST.CDS.418 or B2R09.fsa_assembly.RAST.CDS.3255)
- 2 H plus + 4 Amino 2 methyl 5 diphosphomethylpyrimidine + 2 2R 5Z 2 Carboxy 4 methylthiazol 52H ylideneethyl phosphate → PPi + CO2 + Thiamine phosphate in the cytosol_0. thiamin phosphate synthase, no gene assigned. PROTEIN_ASSOCIATION:B2R09.fsa_assembly.RAST.CDS.418
- 2 H plus + 4 Amino 2 methyl 5 diphosphomethylpyrimidine + 2 2 Carboxy 4 methylthiazol 5 ylethyl phosphate → PPi + CO2 + Thiamine phosphate in the cytosol_0. thiamine phosphate diphosphorylase, no gene assigned. PROTEIN_ASSOCIATION:(B2R09.fsa_assembly.RAST.CDS.418 or B2R09.fsa_assembly.RAST.CDS.3255)
- H2O + 1 Acyl sn glycero 3 phosphoglycerol hexadecanoyl ⇌ H plus + Glycerophosphoglycerol + Palmitate in the cytosol_0. Lysophospholipase L1 2 acylglycerophosphoglycerol n C16 0 periplasm, no gene assigned. PROTEIN_ASSOCIATION:B2R09.fsa_assembly.RAST.CDS.3007
- NAD + H2O + L Alanine ⇌ H plus + NADH + NH3 + Pyruvate in the cytosol_0. L Alanine NAD plus oxidoreductase deaminating, no gene assigned. PROTEIN_ASSOCIATION:B2R09.fsa_assembly.RAST.CDS.1050
- Pyruvate + GTP → H plus + Phosphoenolpyruvate + GDP in the cytosol_0. GTP pyruvate 2 O phosphotransferase, no gene assigned. PROTEIN_ASSOCIATION:B2R09.fsa_assembly.RAST.CDS.1409
- NAD + Carnitine ⇌ H plus + NADH + 3 Dehydrocarnitine in the cytosol_0. Carnitine NAD plus 3 oxidoreductase, no gene assigned. PROTEIN_ASSOCIATION:B2R09.fsa_assembly.RAST.CDS.522
- H plus + H2O + CTP → NH3 + UTP in the cytosol_0. CTP aminohydrolase, no gene assigned. PROTEIN_ASSOCIATION:B2R09.fsa_assembly.RAST.CDS.3190
- UTP + Glucose 1 phosphate → PPi + UDP glucose in the cytosol_0. UTP alpha D glucose 1 phosphate uridylyltransferase, no gene assigned. PROTEIN_ASSOCIATION:B2R09.fsa_assembly.RAST.CDS.1182
- UDP glucose ⇌ UDP galactose in the cytosol_0. UDP glucose 4 epimerase, no gene assigned. PROTEIN_ASSOCIATION:(B2R09.fsa_assembly.RAST.CDS.1181 or B2R09.fsa_assembly.RAST.CDS.1564 or B2R09.fsa_assembly.RAST.CDS.3449)
- UDP glucose + glucosyl inner core oligosaccharide lipid A → UDP + galactosyl glucosyl inner core oligosaccharide lipid A in the cytosol_0. galactosyltransferase I LPS core synthesis, no gene assigned. PROTEIN_ASSOCIATION:Unknown
- UDP glucose + galactosyl glucosyl inner core oligosaccharide lipid A → UDP + glucosyl galactosyl glucosyl inner core oligosaccharide lipid A in the cytosol_0. glucosyltransferase II LPS core synthesis, no gene assigned. PROTEIN_ASSOCIATION:Unknown
- UDP glucose + glucosyl galactosyl glucosyl inner core oligosaccharide lipid A → UDP + glucosyl glucosyl galactosyl glucosyl inner core oligosaccharide lipid A in the cytosol_0. glucosyltransferase III LPS core synthesis, no gene assigned. PROTEIN_ASSOCIATION:Unknown
- ADP L glycero D manno heptose + glucosyl glucosyl galactosyl glucosyl inner core oligosaccharide lipid A → ADP + core oligosaccharide lipid A in the cytosol_0. heptosyltransferase IV LPS core synthesis, no gene assigned. PROTEIN_ASSOCIATION:Unknown
- UDP glucose + inner core oligosaccharide lipid A → 4 H plus + UDP + glucosyl inner core oligosaccharide lipid A in the cytosol_0. glucosyltransferase I LPS core synthesis, no gene assigned. PROTEIN_ASSOCIATION:Unknown
- H plus + ATP + Cobinamide → Triphosphate + Adenosyl cobinamide in the cytosol_0. ATP cobinamide Cobeta adenosyltransferase, no gene assigned. PROTEIN_ASSOCIATION:(B2R09.fsa_assembly.RAST.CDS.1986 or B2R09.fsa_assembly.RAST.CDS.80)
- ATP + Adenosyl cobinamide → H plus + ADP + Adenosyl cobinamide phosphate in the cytosol_0. R05221, no gene assigned. PROTEIN_ASSOCIATION:B2R09.fsa_assembly.RAST.CDS.1468
- 2 H plus + O2 + CoproporphyrinogenIII → 2 CO2 + 2 H2O + ProtoporphyrinogenIX in the cytosol_0. Coproporphyrinogen oxygen oxidoreductasedecarboxylating, no gene assigned. PROTEIN_ASSOCIATION:B2R09.fsa_assembly.RAST.CDS.1910
- H2O + 2 Acyl sn glycero 3 phosphoglycerol hexadecanoyl ⇌ H plus + Glycerophosphoglycerol + Palmitate in the cytosol_0. Lysophospholipase L2 2 acylglycerophosphoglycerol n C16 0, no gene assigned. PROTEIN_ASSOCIATION:B2R09.fsa_assembly.RAST.CDS.3007
- H plus + ADP + deoxyribose 5 phosphate ⇌ ATP + Thyminose in the cytosol_0. R02750, no gene assigned. PROTEIN_ASSOCIATION:B2R09.fsa_assembly.RAST.CDS.1112
- Adenosylcobinamide GDP + alpha Ribazole ⇌ H plus + GMP + Calomide in the cytosol_0. R05223, no gene assigned. PROTEIN_ASSOCIATION:B2R09.fsa_assembly.RAST.CDS.3014
- H plus + 4 Imidazolone 5 propanoate ⇌ H2O + Urocanate in the cytosol_0. 4 5 Dihydro 4 oxo 5 imidazolepropanoate hydro lyase, no gene assigned. PROTEIN_ASSOCIATION:B2R09.fsa_assembly.RAST.CDS.910
- H2O + 1 Acyl sn glycero 3 phosphoethanolamine hexadecanoyl ⇌ H plus + Glycerophosphoethanolamine + Palmitate in the cytosol_0. Lysophospholipase L1 2 acylglycerophosphoethanolamine n C16 0 periplasm, no gene assigned. PROTEIN_ASSOCIATION:B2R09.fsa_assembly.RAST.CDS.3007
- H plus + NADH + 10 methyl trans dodec 2 enoyl ACP → NAD + 10 methyl dodecanoyl ACP in the cytosol_0. 10 methyl trans dodec 2 enoyl ACP NAD plus oxidoreductase A specific, no gene assigned. PROTEIN_ASSOCIATION:(B2R09.fsa_assembly.RAST.CDS.3514 or B2R09.fsa_assembly.RAST.CDS.2858)
- H plus + Glycine + Lipoylprotein → CO2 + S Aminomethyldihydrolipoylprotein in the cytosol_0. glycine lipoylprotein oxidoreductase decarboxylating and acceptor aminomethylating, no gene assigned. PROTEIN_ASSOCIATION:B2R09.fsa_assembly.RAST.CDS.927
- Tetrahydrofolate + S Aminomethyldihydrolipoylprotein → NH3 + 5 10 Methylenetetrahydrofolate + Dihydrolipolprotein in the cytosol_0. S aminomethyldihydrolipoylprotein 6S tetrahydrofolate aminomethyltransferase ammonia forming, no gene assigned. PROTEIN_ASSOCIATION:(B2R09.fsa_assembly.RAST.CDS.928 and B2R09.fsa_assembly.RAST.CDS.929)
- Glycine + H2O + 5 10 Methylenetetrahydrofolate ⇌ L Serine + Tetrahydrofolate in the cytosol_0. 5 10 Methylenetetrahydrofolate glycine hydroxymethyltransferase, no gene assigned. PROTEIN_ASSOCIATION:B2R09.fsa_assembly.RAST.CDS.193
- Acetyl CoA + L Serine → CoA + O Acetyl L serine in the cytosol_0. acetyl CoA L serine O acetyltransferase, no gene assigned. PROTEIN_ASSOCIATION:B2R09.fsa_assembly.RAST.CDS.823
- O Acetyl L serine + H2S2O3 + trdrd → H plus + L Cysteine + Acetate + Sulfite + trdox in the cytosol_0. O3 acetyl L serine thiosulfate 2 amino 2 carboxyethyltransferase reducing L cysteine forming, no gene assigned. PROTEIN_ASSOCIATION:B2R09.fsa_assembly.RAST.CDS.1884
- ATP + CoA + Acetate → PPi + H plus + Acetyl CoA + AMP in the cytosol_0. Acetate CoA ligase AMP forming, no gene assigned. PROTEIN_ASSOCIATION:(B2R09.fsa_assembly.RAST.CDS.2577 or B2R09.fsa_assembly.RAST.CDS.2699 or B2R09.fsa_assembly.RAST.CDS.3333 or B2R09.fsa_assembly.RAST.CDS.200 or B2R09.fsa_assembly.RAST.CDS.119)
- Phosphate + Acetyl CoA → CoA + Acetylphosphate in the cytosol_0. acetyl CoA phosphate acetyltransferase, no gene assigned. PROTEIN_ASSOCIATION:B2R09.fsa_assembly.RAST.CDS.427
- Phosphate + Sulfoacetaldehyde ⇌ Sulfite + Acetylphosphate in the cytosol_0. acetyl phosphate sulfite S acetyltransferase acyl phosphate hydrolysing 2 oxoethyl forming, no gene assigned. PROTEIN_ASSOCIATION:B2R09.fsa_assembly.RAST.CDS.426
- Acetyl CoA + Butyryl CoA ⇌ CoA + 3 Oxohexanoyl CoA in the cytosol_0. butanoyl CoA acetyl CoA C butanoyltransferase, no gene assigned. PROTEIN_ASSOCIATION:((B2R09.fsa_assembly.RAST.CDS.726 or B2R09.fsa_assembly.RAST.CDS.1158 or B2R09.fsa_assembly.RAST.CDS.1588 or B2R09.fsa_assembly.RAST.CDS.325 or B2R09.fsa_assembly.RAST.CDS.1297 or B2R09.fsa_assembly.RAST.CDS.1698 or B2R09.fsa_assembly.RAST.CDS.2694) or (B2R09.fsa_assembly.RAST.CDS.1158 or B2R09.fsa_assembly.RAST.CDS.1698 or B2R09.fsa_assembly.RAST.CDS.1297 or B2R09.fsa_assembly.RAST.CDS.2694 or B2R09.fsa_assembly.RAST.CDS.325))
- NAD + CoA + 3 Oxopropanoate ⇌ NADH + Acetyl CoA + CO2 in the cytosol_0. 3 Oxopropanoate NAD plus oxidoreductase decarboxylating CoA acetylating, no gene assigned. PROTEIN_ASSOCIATION:B2R09.fsa_assembly.RAST.CDS.470
- Acetyl CoA + Hexanoyl CoA ⇌ CoA + 3 Oxooctanoyl CoA in the cytosol_0. Hexanoyl CoA acetyl CoA C acyltransferase, no gene assigned. PROTEIN_ASSOCIATION:(B2R09.fsa_assembly.RAST.CDS.1698 or B2R09.fsa_assembly.RAST.CDS.1297 or B2R09.fsa_assembly.RAST.CDS.2694 or B2R09.fsa_assembly.RAST.CDS.325 or B2R09.fsa_assembly.RAST.CDS.1158 or B2R09.fsa_assembly.RAST.CDS.1588 or B2R09.fsa_assembly.RAST.CDS.726)
- Acetyl CoA + H2O + 3 Methyl 2 oxobutanoate → H plus + CoA + 2 Isopropylmalate in the cytosol_0. acetyl CoA 3 methyl 2 oxobutanoate C acetyltransferase thioester hydrolysing carboxymethyl forming, no gene assigned. PROTEIN_ASSOCIATION:B2R09.fsa_assembly.RAST.CDS.1326
- H plus + 2 isopropyl 3 oxosuccinate → CO2 + 4MOP in the cytosol_0. R01652, no gene assigned. PROTEIN_ASSOCIATION:Unknown
- SAICAR ⇌ H plus + Fumarate + AICAR in the cytosol_0. 1 5 Phosphoribosyl 5 amino 4 N succinocarboxamide imidazole AMP lyase, no gene assigned. PROTEIN_ASSOCIATION:B2R09.fsa_assembly.RAST.CDS.563
- H2O + 1 Acyl sn glycero 3 phosphoglycerol dodecanoyl ⇌ H plus + ddca + Glycerophosphoglycerol in the cytosol_0. Lysophospholipase L1 2 acylglycerophosphoglycerol n C12 0 periplasm, no gene assigned. PROTEIN_ASSOCIATION:B2R09.fsa_assembly.RAST.CDS.3007
- H2O + 2 tetradecanoyl sn glycerol 3 phosphate ⇌ 2 H plus + Glycerol 3 phosphate + Myristic acid in the cytosol_0. Lysophospholipase L2 2 acylglycerophosphotidate n C14 0, no gene assigned. PROTEIN_ASSOCIATION:B2R09.fsa_assembly.RAST.CDS.3007
- NAD + R 3 Hydroxybutanoate ⇌ H plus + NADH + Acetoacetate in the cytosol_0. 3 Hydroxybutanoate NAD plus oxidoreductase, no gene assigned. PROTEIN_ASSOCIATION:B2R09.fsa_assembly.RAST.CDS.3336
- H plus + ATP + dUMP ⇌ ADP + dUDP in the cytosol_0. ATP dUMP phosphotransferase, no gene assigned. PROTEIN_ASSOCIATION:B2R09.fsa_assembly.RAST.CDS.2842
- NADP + Hg ⇌ H plus + NADPH + Hg2 plus in the cytosol_0. Hg NADP plus oxidoreductase, no gene assigned. PROTEIN_ASSOCIATION:B2R09.fsa_assembly.RAST.CDS.1495
- H plus + NADPH + 1 Hydroxy 2 methyl 2 butenyl 4 diphosphate → H2O + NADP + Isopentenyldiphosphate in the cytosol_0. isopentenyl diphosphate NADP plus oxidoreductase, no gene assigned. PROTEIN_ASSOCIATION:B2R09.fsa_assembly.RAST.CDS.2484
- Farnesyldiphosphate + Isopentenyldiphosphate → PPi + H plus + trans trans cis Geranylgeranyl diphosphate in the cytosol_0. Farnesyl diphosphate Isopentenyl diphosphate farnesyl cistransferase, no gene assigned. PROTEIN_ASSOCIATION:B2R09.fsa_assembly.RAST.CDS.3477
- 4 H plus + O2 + 4 Fe2 plus → 2 H2O + 4 fe3 in the cytosol_0. FeII oxygen oxidoreductase, no gene assigned. PROTEIN_ASSOCIATION:B2R09.fsa_assembly.RAST.CDS.2814
- H plus + NAD + 2 Fe2 plus ⇌ NADH + 2 fe3 in the cytosol_0. Fe2 plus NAD plus oxidoreductase, no gene assigned. PROTEIN_ASSOCIATION:Unknown
- H plus + NADH + 9 methyl trans dec 2 enoyl ACP → NAD + 9 methyl decanoyl ACP in the cytosol_0. 9 methyl trans dec 2 enoyl ACP NAD plus oxidoreductase A specific, no gene assigned. PROTEIN_ASSOCIATION:(B2R09.fsa_assembly.RAST.CDS.3514 or B2R09.fsa_assembly.RAST.CDS.2858)
- 2 GSH + NADP ⇌ H plus + NADPH + Oxidized glutathione in the cytosol_0. glutathione NADP plus oxidoreductase, no gene assigned. PROTEIN_ASSOCIATION:B2R09.fsa_assembly.RAST.CDS.713
- H2O + Glycerophosphoserine ⇌ H plus + L Serine + Glycerol 3 phosphate in the cytosol_0. Glycerophosphodiester phosphodiesterase Glycerophosphoserine, no gene assigned. PROTEIN_ASSOCIATION:B2R09.fsa_assembly.RAST.CDS.2093
- L Serine → NH3 + Pyruvate in the cytosol_0. L serine ammonia lyase, no gene assigned. PROTEIN_ASSOCIATION:((B2R09.fsa_assembly.RAST.CDS.2224 and B2R09.fsa_assembly.RAST.CDS.2224) or B2R09.fsa_assembly.RAST.CDS.1105 or (B2R09.fsa_assembly.RAST.CDS.424 or B2R09.fsa_assembly.RAST.CDS.2851))
- 3 Oxo 2 methylpropanoate + L Alanine ⇌ Pyruvate + L 3 Amino isobutyrate in the cytosol_0. L Alanine 3 oxopropanoate aminotransferase, no gene assigned. PROTEIN_ASSOCIATION:(B2R09.fsa_assembly.RAST.CDS.2134 or B2R09.fsa_assembly.RAST.CDS.2559)
- H plus + Pyruvate + Glyceraldehyde3 phosphate → CO2 + 1 deoxy D xylulose5 phosphate in the cytosol_0. 1 Deoxy D xylulose 5 phosphate pyruvate lyase carboxylating, no gene assigned. PROTEIN_ASSOCIATION:B2R09.fsa_assembly.RAST.CDS.3363
- 1 deoxy D xylulose5 phosphate + 3 Amino 2 oxopropyl phosphate → H plus + Phosphate + 2 H2O + Pyridoxine phosphate in the cytosol_0. pyridoxine 5 phosphate synthase, no gene assigned. PROTEIN_ASSOCIATION:B2R09.fsa_assembly.RAST.CDS.2490
- 2 H plus + Glycerol 3 phosphate + Tetradecenoyl ACP → ACP + 1 tetradec 7 enoyl sn glycerol 3 phosphate in the cytosol_0. glycerol 3 phosphate acyltransferase C14 1, no gene assigned. PROTEIN_ASSOCIATION:(B2R09.fsa_assembly.RAST.CDS.3231 or B2R09.fsa_assembly.RAST.CDS.142)
- H2O + 1 tetradec 7 enoyl sn glycerol 3 phosphate → 2 H plus + Glycerol 3 phosphate + tetradecenoate in the cytosol_0. Lysophospholipase L1 2 acylglycerophosphotidate n C14 1 periplasm, no gene assigned. PROTEIN_ASSOCIATION:B2R09.fsa_assembly.RAST.CDS.3007
- H plus + NADH + 4 methyl trans pent 2 enoyl ACP → NAD + 4 methyl pentanoyl ACP in the cytosol_0. 4 methyl trans pent 2 enoyl ACP NAD plus oxidoreductase A specific, no gene assigned. PROTEIN_ASSOCIATION:(B2R09.fsa_assembly.RAST.CDS.3514 or B2R09.fsa_assembly.RAST.CDS.2858)
- H plus + NADH + 12 methyl trans tridec 2 enoyl ACP → NAD + 12 methyl tridecanoyl ACP in the cytosol_0. 12 methyl trans tridec 2 enoyl ACP NAD plus oxidoreductase A specific, no gene assigned. PROTEIN_ASSOCIATION:(B2R09.fsa_assembly.RAST.CDS.3514 or B2R09.fsa_assembly.RAST.CDS.2858)
- H plus + 4 Carboxymuconolactone → CO2 + 3 oxoadipate enol lactone in the cytosol_0. 4 Carboxymuconolactone carboxy lyase, no gene assigned. PROTEIN_ASSOCIATION:(B2R09.fsa_assembly.RAST.CDS.1590 or B2R09.fsa_assembly.RAST.CDS.698 or B2R09.fsa_assembly.RAST.CDS.477 or B2R09.fsa_assembly.RAST.CDS.2604)
- H2O + 3 oxoadipate enol lactone → H plus + 3 Oxoadipate in the cytosol_0. 4 carboxymethylbut 3 en 4 olide enol lactonohydrolase, no gene assigned. PROTEIN_ASSOCIATION:(B2R09.fsa_assembly.RAST.CDS.2849 or B2R09.fsa_assembly.RAST.CDS.1234 or B2R09.fsa_assembly.RAST.CDS.478 or B2R09.fsa_assembly.RAST.CDS.1736)
- NAD + H2O + IMP ⇌ H plus + NADH + XMP in the cytosol_0. IMP NAD plus oxidoreductase, no gene assigned. PROTEIN_ASSOCIATION:B2R09.fsa_assembly.RAST.CDS.3508
- H plus + Glycine + Succinyl CoA → CoA + CO2 + 5 Aminolevulinate in the cytosol_0. succinyl CoA glycine C succinyltransferase decarboxylating, no gene assigned. PROTEIN_ASSOCIATION:B2R09.fsa_assembly.RAST.CDS.3435
- 2 5 Aminolevulinate → H plus + 2 H2O + Porphobilinogen in the cytosol_0. 5 aminolevulinate hydro lyase adding 5 aminolevulinate and cyclizing porphobilinogen forming, no gene assigned. PROTEIN_ASSOCIATION:B2R09.fsa_assembly.RAST.CDS.3263
- Homocysteine + S Methyl L methionine ⇌ H plus + 2 L Methionine in the cytosol_0. S methylmethionine homocysteine transmethylase, no gene assigned. PROTEIN_ASSOCIATION:B2R09.fsa_assembly.RAST.CDS.2111
- ATP + H2O + L Methionine → PPi + H plus + Phosphate + S Adenosyl L methionine in the cytosol_0. ATP L methionine S adenosyltransferase, no gene assigned. PROTEIN_ASSOCIATION:B2R09.fsa_assembly.RAST.CDS.2868
- S Adenosyl L methionine + Homocysteine → H plus + S Adenosyl homocysteine + L Methionine in the cytosol_0. S Adenosyl L methionine L homocysteine S methyltransferase, no gene assigned. PROTEIN_ASSOCIATION:B2R09.fsa_assembly.RAST.CDS.2111
- S Adenosyl L methionine + trans Aconitate ⇌ S Adenosyl homocysteine + E 3 Methoxycarbonylpent 2 enedioate in the cytosol_0. S adenosyl L methionine E prop 1 ene 1 2 3 tricarboxylate 2 O methyltransferase, no gene assigned. PROTEIN_ASSOCIATION:B2R09.fsa_assembly.RAST.CDS.1539
- S Adenosyl L methionine + 2 Octaprenyl 6 hydroxyphenol ⇌ H plus + S Adenosyl homocysteine + 2 Octaprenyl 6 methoxyphenol in the cytosol_0. S adenosyl L methionine 3 all trans octaprenylbenzene 1 2 diol 2 O methyltransferase, no gene assigned. PROTEIN_ASSOCIATION:(B2R09.fsa_assembly.RAST.CDS.1087 or B2R09.fsa_assembly.RAST.CDS.1087)
- H plus + S Adenosyl homocysteine + Dimethylglycine → S Adenosyl L methionine + Sarcosine in the cytosol_0. S adenosyl L methionine sarcosine N methyltransferase, no gene assigned. PROTEIN_ASSOCIATION:Unknown
- 2 S Adenosyl L methionine + CoproporphyrinogenIII → 2 CO2 + 2 L Methionine + ProtoporphyrinogenIX + 2 5 Deoxyadenosine in the cytosol_0. coproporphyrinogen III S adenosyl L methionine oxidoreductasedecarboxylating, no gene assigned. PROTEIN_ASSOCIATION:B2R09.fsa_assembly.RAST.CDS.2674
- H2O + L Methionine + trdox ⇌ trdrd + L Methionine S oxide in the cytosol_0. L methionine oxidized thioredoxin S oxidoreductase, no gene assigned. PROTEIN_ASSOCIATION:(B2R09.fsa_assembly.RAST.CDS.365 or B2R09.fsa_assembly.RAST.CDS.1111 or B2R09.fsa_assembly.RAST.CDS.1887)
- H2S2O3 + trdrd + O Acetyl L homoserine → H plus + Acetate + Homocysteine + Sulfite + trdox in the cytosol_0. O acetyl L homoserine acetate lyase L homocysteine forming, no gene assigned. PROTEIN_ASSOCIATION:(B2R09.fsa_assembly.RAST.CDS.999 or B2R09.fsa_assembly.RAST.CDS.2611 or B2R09.fsa_assembly.RAST.CDS.2205)
- 3 Hydroxy 3 4 methylpent 3 en 1 ylglutaryl CoA ⇌ Acetate + 7 Methyl 3 oxo 6 octenoyl CoA in the cytosol_0. 3 hydroxy 3 4 methylpent 3 en 1 ylglutaryl CoA acetate lyase 7 methyl 3 oxooct 6 enoyl CoA forming, no gene assigned. PROTEIN_ASSOCIATION:B2R09.fsa_assembly.RAST.CDS.2582
- H2O + N Acetylornithine ⇌ Ornithine + Acetate in the cytosol_0. N2 Acetyl L ornithine amidohydrolase, no gene assigned. PROTEIN_ASSOCIATION:B2R09.fsa_assembly.RAST.CDS.386
- H2O + UDP 3 O beta hydroxymyristoyl N acetylglucosamine ⇌ Acetate + UDP 3 O beta hydroxymyristoyl D glucosamine in the cytosol_0. UDP 3 O 3R 3 hydroxymyristoyl N acetylglucosamine amidohydrolase, no gene assigned. PROTEIN_ASSOCIATION:B2R09.fsa_assembly.RAST.CDS.2898
- H2O + NADP + Acetaldehyde ⇌ 2 H plus + NADPH + Acetate in the cytosol_0. Acetaldehyde NADP plus oxidoreductase, no gene assigned. PROTEIN_ASSOCIATION:(B2R09.fsa_assembly.RAST.CDS.1280 or B2R09.fsa_assembly.RAST.CDS.2342)
- L Cysteine + O Acetyl L homoserine ⇌ H plus + Acetate + Cystathionine in the cytosol_0. O Acetyl L homoserine succinate lyase adding cysteine, no gene assigned. PROTEIN_ASSOCIATION:B2R09.fsa_assembly.RAST.CDS.425
- L Cysteine + O Acetyl L homoserine ⇌ H plus + Acetate + L Cystathionine in the cytosol_0. RXN 721d, no gene assigned. PROTEIN_ASSOCIATION:B2R09.fsa_assembly.RAST.CDS.425
- H2O + N Acetyl L citrulline ⇌ Acetate + Citrulline in the cytosol_0. N acetyl L citrulline amidohydrolase, no gene assigned. PROTEIN_ASSOCIATION:B2R09.fsa_assembly.RAST.CDS.386
- ATP + L Aspartate + Citrulline → PPi + 2 H plus + AMP + L Argininosuccinate in the cytosol_0. L Citrulline L aspartate ligase AMP forming, no gene assigned. PROTEIN_ASSOCIATION:B2R09.fsa_assembly.RAST.CDS.1106
- 2 H plus + NADH + O2 + Precorrin 3A → NAD + H2O + Precorrin 3B in the cytosol_0. precorrin 3A NADH oxygen oxidoreductase 20 hydroxylating, no gene assigned. PROTEIN_ASSOCIATION:B2R09.fsa_assembly.RAST.CDS.2256
- NAD + 3 Phosphoglycerate ⇌ H plus + NADH + 3 Phosphonooxypyruvate in the cytosol_0. 3 Phospho D glycerate NAD plus 2 oxidoreductase, no gene assigned. PROTEIN_ASSOCIATION:(B2R09.fsa_assembly.RAST.CDS.3063 or B2R09.fsa_assembly.RAST.CDS.394 or B2R09.fsa_assembly.RAST.CDS.1445)
- CMP KDO + KDO lipid IVA ⇌ H plus + CMP + kdo2 lipid iva in the cytosol_0. CMP 3 deoxy D manno oct 2 ulosonate KDO lipid IVA 3 deoxy D manno oct 2 ulosonate transferase, no gene assigned. PROTEIN_ASSOCIATION:(B2R09.fsa_assembly.RAST.CDS.2434 or B2R09.fsa_assembly.RAST.CDS.1227)
- H plus + H2O + L 2 Lysophosphatidylethanolamine → Glycerophosphoethanolamine + ocdca in the cytosol_0. Lysophospholipase L1 2 acylglycerophosphoethanolamine n C18 0 periplasm, no gene assigned. PROTEIN_ASSOCIATION:B2R09.fsa_assembly.RAST.CDS.3007
- H2O + Glycerophosphoethanolamine → H plus + Glycerol 3 phosphate + Aminoethanol in the cytosol_0. sn Glycero 3 phosphoethanolamine glycerophosphohydrolase, no gene assigned. PROTEIN_ASSOCIATION:B2R09.fsa_assembly.RAST.CDS.2093
- H plus + NADH + 2E Hexadecenoyl acp → NAD + hexadecanoyl acp in the cytosol_0. Hexadecanoyl acyl carrier protein malonyl CoA C acyltransferasedecarboxylating oxoacyl and enoyl reducing, no gene assigned. PROTEIN_ASSOCIATION:(B2R09.fsa_assembly.RAST.CDS.3514 or B2R09.fsa_assembly.RAST.CDS.2858)
- Malonyl acyl carrierprotein + hexadecanoyl acp → CO2 + ACP + 3 Oxooctodecanoyl ACP in the cytosol_0. 3 Oxooctodecanoyl ACP malonyl acyl carrier protein C acyltransferase decarboxylating, no gene assigned. PROTEIN_ASSOCIATION:(B2R09.fsa_assembly.RAST.CDS.2857 or B2R09.fsa_assembly.RAST.CDS.144)
- 2 H plus + NADH + 2E Tetradecenoyl acp → NAD + Myristoyl ACP in the cytosol_0. Tetradecanoyl acyl carrier protein malonyl CoA C acyltransferasedecarboxylating oxoacyl and enoyl reducing, no gene assigned. PROTEIN_ASSOCIATION:(B2R09.fsa_assembly.RAST.CDS.3514 or B2R09.fsa_assembly.RAST.CDS.2858)
- Myristoyl ACP + Malonyl acyl carrierprotein → CO2 + ACP + 3 oxohexadecanoyl acp in the cytosol_0. Tetradecanoyl acyl carrier protein malonyl acyl carrier protein C acyltransferase decarboxylating, no gene assigned. PROTEIN_ASSOCIATION:(B2R09.fsa_assembly.RAST.CDS.2857 or B2R09.fsa_assembly.RAST.CDS.144)
- NADP + R 3 hydroxypalmitoyl acyl carrierprotein ⇌ NADPH + 3 oxohexadecanoyl acp in the cytosol_0. 3R 3 Hydroxypalmitoyl acyl carrier protein NADP plus oxidoreductase, no gene assigned. PROTEIN_ASSOCIATION:B2R09.fsa_assembly.RAST.CDS.141
- Myristoyl ACP + Lauroyl KDO2 lipid IVA → ACP + kdo2 lipid a in the cytosol_0. R05075, no gene assigned. PROTEIN_ASSOCIATION:Unknown
- 3 H plus + ADP L glycero D manno heptose + kdo2 lipid a → ADP + heptosyl kdo2 lipidA in the cytosol_0. RXN0 5118c, no gene assigned. PROTEIN_ASSOCIATION:Unknown
- ADP L glycero D manno heptose + heptosyl kdo2 lipidA → ADP + heptosyl heptosyl kdo2 lipidA in the cytosol_0. RXN0 5061c, no gene assigned. PROTEIN_ASSOCIATION:Unknown